One subsystem of Path2Models BMID000000141131, a genome-scale metabolic model of Mahella australiensis (strain DSM 15567 / CIP 107919 / 50-1 BON): 9 reactions and 7 genes.
The model assigns no subsystems; reactions are grouped by the KEGG pathway of their KEGG reaction, so a group may be only a fragment of its pathway. Arrows are two-way because the pipeline did not curate directions.

1. pyridoxine 5'-phosphate synthase, EC 2.6.99.2
   H(+) + 2 H2O + pyridoxine 5'-phosphate(2-) + phosphate <=> 3-ammonio-2-oxopropyl phosphate(1-) + 1-deoxy-D-xylulose 5-phosphate(2-)  (intracellular)

2. R07406, EC 1.1.1.262
   2 H(+) + (2S)-2-amino-3-oxo-4-(phosphonatooxy)butanoate <=> 3-ammonio-2-oxopropyl phosphate(1-) + CO(2)  (intracellular)

3. Pyridoxine 5-phosphate:oxygen oxidoreductase, EC 1.4.3.5
   dioxygen + pyridoxine 5'-phosphate(2-) <=> pyridoxal 5'-phosphate + hydrogen peroxide  (intracellular)

4. Pyridoxal 5-phosphate synthase, EC 4.3.3.6
   H(+) + pyridoxal 5'-phosphate + 3 H2O + L-glutamate + phosphate <=> D-ribulose 5-phosphate(2-) + L-glutamine zwitterion + D-glyceraldehyde 3-phosphate  (intracellular)
   Genes: Mahau_2252 or Mahau_2251

5. O-Phospho-4-hydroxy-L-threonine phospho-lyase (adding water), EC 4.2.3.1
   H2O + 4-(phosphonooxy)-L-threonine <=> 4-hydroxy-L-threonine + phosphate  (intracellular)
   Genes: Mahau_0704

6. NAD-dependent threonine 4-phosphate dehydrogenase, EC 1.1.1.262
   2 H(+) + NADH(2-) + (2S)-2-amino-3-oxo-4-(phosphonatooxy)butanoate <=> 4-(phosphonooxy)-L-threonine + NAD(+)  (intracellular)
   Genes: Mahau_0041 or MetaCyc_GH33_41_MONOMER

7. 4-phospho-D-erythronate:NAD+ 2-oxidoreductase, EC 1.1.1.290
   H(+) + NADH(2-) + (R)-3-hydroxy-2-oxo-4-(phosphonatoooxy)butanoate <=> 4-O-phosphonato-D-erythronate(3-) + NAD(+)  (intracellular)
   Genes: MetaCyc_GH33_684_MONOMER

8. D-erythrose 4-phosphate:NAD+ oxidoreductase, EC 1.2.1.72
   H2O + D-erythrose 4-phosphate(2-) + NAD(+) <=> 2 H(+) + NADH(2-) + 4-O-phosphonato-D-erythronate(3-)  (intracellular)
   Genes: MetaCyc_GH33_1519_MONOMER

9. O-Phospho-4-hydroxy-L-threonine:2-oxoglutarate aminotransferase, EC 2.6.1.52
   2-oxoglutarate + 4-(phosphonooxy)-L-threonine <=> (R)-3-hydroxy-2-oxo-4-(phosphonatoooxy)butanoate + L-glutamate  (intracellular)

Genes: Mahau_2252, Mahau_2251, Mahau_0704, Mahau_0041, MetaCyc_GH33_41_MONOMER, MetaCyc_GH33_684_MONOMER, MetaCyc_GH33_1519_MONOMER

Subsystem: Vitamin B6 metabolism